A KEGG organism pathway
Organism: Rheinheimera sp. D18 (Prokaryotes > Bacteria > other Gammaproteobacteria > Rheinheimera) (part 1 of 2)
Derived from the reference map by orthology, which does not show that the pathway is active here.

Reaction sequence 1:
1. L-Glutamate => L-Glutamyl-tRNA(Glu). tRNA(Glu) + L-Glutamate + ATP <=> L-Glutamyl-tRNA(Glu) + Diphosphate + AMP (R05578, EC 6.1.1.17). Catalysed by glutamyl-tRNA synthetase: E0Z06_05710.
2. L-Glutamyl-tRNA(Glu) => (S)-4-Amino-5-oxopentanoate. L-Glutamyl-tRNA(Glu) + NADPH + H+ <=> (S)-4-Amino-5-oxopentanoate + tRNA(Glu) + NADP+ (R04109, EC 1.2.1.70). Catalysed by glutamyl-tRNA reductase: E0Z06_11045.
3. (S)-4-Amino-5-oxopentanoate => 5-Aminolevulinate. 5-Aminolevulinate <=> (S)-4-Amino-5-oxopentanoate (R02272, EC 5.4.3.8). Catalysed by glutamate-1-semialdehyde 2,1-aminomutase: hemL (E0Z06_03730).
4. 5-Aminolevulinate => Porphobilinogen. 2 5-Aminolevulinate <=> Porphobilinogen + 2 H2O (R00036, EC 4.2.1.24). Catalysed by porphobilinogen synthase: hemB (E0Z06_00510).
5. Porphobilinogen => Hydroxymethylbilane. 4 Porphobilinogen + H2O <=> Hydroxymethylbilane + 4 Ammonia (R00084, EC 2.5.1.61). Catalysed by hydroxymethylbilane synthase: hemC (E0Z06_00280).
6. Hydroxymethylbilane => Uroporphyrinogen III. Hydroxymethylbilane <=> Uroporphyrinogen III + H2O (R03165, EC 4.2.1.75). Catalysed by uroporphyrinogen-III synthase: E0Z06_00285.
7. Uroporphyrinogen III => Coproporphyrinogen III. Uroporphyrinogen III <=> Coproporphyrinogen III + 4 CO2 (R03197, EC 4.1.1.37). Catalysed by uroporphyrinogen decarboxylase: E0Z06_14320.
8. Coproporphyrinogen III => Protoporphyrinogen IX. Coproporphyrinogen III + Oxygen <=> Protoporphyrinogen IX + 2 CO2 + 2 H2O (R03220, EC 1.3.3.3). Catalysed by coproporphyrinogen III oxidase: E0Z06_00170. Alternatively: Coproporphyrinogen III + 2 S-Adenosyl-L-methionine <=> Protoporphyrinogen IX + 2 CO2 + 2 L-Methionine + 2 5'-Deoxyadenosine (R06895, EC 1.3.98.3). Catalysed by oxygen-independent coproporphyrinogen III oxidase: hemN (E0Z06_09365).
9. Protoporphyrinogen IX => Protoporphyrin. Protoporphyrinogen IX + 3 Acceptor <=> Protoporphyrin + 3 Reduced acceptor (R12605, EC 1.3.99.-). Catalysed by protoporphyrinogen IX oxidase: E0Z06_03740.
10. Protoporphyrin => Heme. Protoporphyrin + Fe2+ <=> Heme + 2 H+ (R00310, EC 4.98.1.1). Catalysed by protoporphyrin/coproporphyrin ferrochelatase: E0Z06_04760.

Reaction sequence 2:
1. GTP => 2,5-Diamino-6-(5-phospho-D-ribosylamino)pyrimidin-4(3H)-one. GTP + 4 H2O <=> Formate + 2,5-Diamino-6-(5-phospho-D-ribosylamino)pyrimidin-4(3H)-one + 2 Orthophosphate (R00425, EC 3.5.4.25). Catalysed by GTP cyclohydrolase II: ribA (E0Z06_07650); 3,4-dihydroxy 2-butanone 4-phosphate synthase / GTP cyclohydrolase II: ribB (E0Z06_05285).
2. 2,5-Diamino-6-(5-phospho-D-ribosylamino)pyrimidin-4(3H)-one => 5-Amino-6-(5'-phosphoribosylamino)uracil. 2,5-Diamino-6-(5-phospho-D-ribosylamino)pyrimidin-4(3H)-one + H2O <=> 5-Amino-6-(5'-phosphoribosylamino)uracil + Ammonia (R03459, EC 3.5.4.26). Catalysed by diaminohydroxyphosphoribosylaminopyrimidine deaminase / 5-amino-6-(5-phosphoribosylamino)uracil reductase: ribD (E0Z06_05275).
3. 5-Amino-6-(5'-phosphoribosylamino)uracil => 5-Amino-6-(5'-phospho-D-ribitylamino)uracil. 5-Amino-6-(5'-phospho-D-ribitylamino)uracil + NADP+ <=> 5-Amino-6-(5'-phosphoribosylamino)uracil + NADPH + H+ (R03458, EC 1.1.1.193). Catalysed by diaminohydroxyphosphoribosylaminopyrimidine deaminase / 5-amino-6-(5-phosphoribosylamino)uracil reductase: ribD.
4. 5-Amino-6-(5'-phospho-D-ribitylamino)uracil => 5-Amino-6-(1-D-ribitylamino)uracil. 5-Amino-6-(5'-phospho-D-ribitylamino)uracil + H2O <=> 5-Amino-6-(1-D-ribitylamino)uracil + Orthophosphate (R07280, EC 3.1.3.104). Catalysed by FMN hydrolase / 5-amino-6-(5-phospho-D-ribitylamino)uracil phosphatase: E0Z06_00235.
5. New starting compound: D-Ribulose 5-phosphate => L-3,4-Dihydroxybutan-2-one 4-phosphate. D-Ribulose 5-phosphate <=> L-3,4-Dihydroxybutan-2-one 4-phosphate + Formate (R07281, EC 4.1.99.12). Catalysed by 3,4-dihydroxy 2-butanone 4-phosphate synthase / GTP cyclohydrolase II: ribB.
6. 5-Amino-6-(1-D-ribitylamino)uracil + L-3,4-Dihydroxybutan-2-one 4-phosphate => 6,7-Dimethyl-8-(D-ribityl)lumazine. 5-Amino-6-(1-D-ribitylamino)uracil + L-3,4-Dihydroxybutan-2-one 4-phosphate <=> 6,7-Dimethyl-8-(D-ribityl)lumazine + 2 H2O + Orthophosphate (R04457, EC 2.5.1.78). Catalysed by 6,7-dimethyl-8-ribityllumazine synthase: E0Z06_05290.
7. 6,7-Dimethyl-8-(D-ribityl)lumazine => Riboflavin. 2 6,7-Dimethyl-8-(D-ribityl)lumazine <=> Riboflavin + 5-Amino-6-(1-D-ribitylamino)uracil (R00066, EC 2.5.1.9). Catalysed by riboflavin synthase: E0Z06_05280, E0Z06_09005.
8. Riboflavin => FMN. ATP + Riboflavin <=> ADP + FMN (R00549, EC 2.7.1.26). Catalysed by riboflavin kinase / FMN adenylyltransferase: E0Z06_12105.
9. FMN => FAD. ATP + FMN <=> Diphosphate + FAD (R00161, EC 2.7.7.2). Catalysed by riboflavin kinase / FMN adenylyltransferase: E0Z06_12105.

Reaction sequence 3:
1. Chorismate <=> 4-Hydroxybenzoate. 4-Hydroxybenzoate + Pyruvate <=> Chorismate (R01302, EC 4.1.3.40). Catalysed by chorismate lyase: E0Z06_02955.
2. 4-Hydroxybenzoate + all-trans-Polyprenyl diphosphate => 4-Hydroxy-3-polyprenylbenzoate. all-trans-Polyprenyl diphosphate + 4-Hydroxybenzoate <=> 4-Hydroxy-3-polyprenylbenzoate + Diphosphate (R05000, EC 2.5.1.39). Catalysed by 4-hydroxybenzoate polyprenyltransferase: E0Z06_02960.
3. 4-Hydroxy-3-polyprenylbenzoate => 2-Polyprenylphenol. 2-Polyprenylphenol + CO2 <=> 4-Hydroxy-3-polyprenylbenzoate (R04985, EC 4.1.1.98). Catalysed by 4-hydroxy-3-polyprenylbenzoate decarboxylase: E0Z06_00365; flavin prenyltransferase: E0Z06_11555.
4. 2-Polyprenylphenol => 2-Polyprenyl-6-hydroxyphenol. 2-Polyprenylphenol + NADPH + H+ + Oxygen <=> 2-Polyprenyl-6-hydroxyphenol + NADP+ + H2O (R08768, EC 1.14.13.240). Catalysed by 2-polyprenylphenol 6-hydroxylase: E0Z06_09670.
5. 2-Polyprenyl-6-hydroxyphenol => 2-Polyprenyl-6-methoxyphenol. 2-Polyprenyl-6-hydroxyphenol + S-Adenosyl-L-methionine <=> 2-Polyprenyl-6-methoxyphenol + S-Adenosyl-L-homocysteine (R08769, EC 2.1.1.222). Catalysed by 2-polyprenyl-6-hydroxyphenyl methylase / 3-demethylubiquinone-9 3-methyltransferase: ubiG (E0Z06_07725).
6. 2-Polyprenyl-6-methoxyphenol => 2-Methoxy-6-all-trans-polyprenyl-1,4-benzoquinol. 2-Polyprenyl-6-methoxyphenol + Oxygen <=> 2-Methoxy-6-all-trans-polyprenyl-1,4-benzoquinol + H2O (R12658, EC 1.14.13.-). Catalysed by 2-octaprenyl-6-methoxyphenol hydroxylase: E0Z06_09675.
7. 2-Methoxy-6-all-trans-polyprenyl-1,4-benzoquinol => 5-Methoxy-2-methyl-3-(all-trans-polyprenyl)benzene-1,4-diol. S-Adenosyl-L-methionine + 2-Methoxy-6-all-trans-polyprenyl-1,4-benzoquinol <=> S-Adenosyl-L-homocysteine + 5-Methoxy-2-methyl-3-(all-trans-polyprenyl)benzene-1,4-diol (R09737, EC 2.1.1.201). Catalysed by demethylmenaquinone methyltransferase / 2-methoxy-6-polyprenyl-1,4-benzoquinol methylase: ubiE (E0Z06_00555).
8. 5-Methoxy-2-methyl-3-(all-trans-polyprenyl)benzene-1,4-diol => 3-Demethylubiquinol. 5-Methoxy-2-methyl-3-(all-trans-polyprenyl)benzene-1,4-diol + Reduced acceptor + Oxygen <=> 3-Demethylubiquinol + Acceptor + H2O (R12067, EC 1.14.99.60). Catalysed by 3-demethoxyubiquinol 3-hydroxylase: E0Z06_11110.
9. 3-Demethylubiquinol => Ubiquinol. S-Adenosyl-L-methionine + 3-Demethylubiquinol <=> S-Adenosyl-L-homocysteine + Ubiquinol (R12657, EC 2.1.1.64). Catalysed by 2-polyprenyl-6-hydroxyphenyl methylase / 3-demethylubiquinone-9 3-methyltransferase: ubiG.

Reaction sequence 4:
1. L-Glutamyl-tRNA(Glu) => (S)-4-Amino-5-oxopentanoate. Reaction R04109 (E0Z06_11045), as in step 2 of reaction sequence 1.
2. (S)-4-Amino-5-oxopentanoate => 5-Aminolevulinate. Reaction R02272 (hemL), as in step 3 of reaction sequence 1.
3. 5-Aminolevulinate => Porphobilinogen. Reaction R00036 (hemB), as in step 4 of reaction sequence 1.
4. Porphobilinogen => Hydroxymethylbilane. Reaction R00084 (hemC), as in step 5 of reaction sequence 1.
5. Hydroxymethylbilane => Uroporphyrinogen III. Reaction R03165 (E0Z06_00285), as in step 6 of reaction sequence 1.
6. Uroporphyrinogen III => Precorrin 2. 2 S-Adenosyl-L-methionine + Uroporphyrinogen III <=> 2 S-Adenosyl-L-homocysteine + Precorrin 2 (R03194, EC 2.1.1.107). Catalysed by uroporphyrin-III C-methyltransferase / precorrin-2 dehydrogenase / sirohydrochlorin ferrochelatase: cobA (E0Z06_14675); uroporphyrin-III C-methyltransferase: E0Z06_00290.
7. Precorrin 2 => Sirohydrochlorin. Precorrin 2 + NAD+ <=> Sirohydrochlorin + NADH + H+ (R03947, EC 1.3.1.76). Catalysed by uroporphyrin-III C-methyltransferase / precorrin-2 dehydrogenase / sirohydrochlorin ferrochelatase: cobA.
8. Sirohydrochlorin => Siroheme. Siroheme + 2 H+ <=> Fe2+ + Sirohydrochlorin (R02864, EC 4.99.1.4). Catalysed by uroporphyrin-III C-methyltransferase / precorrin-2 dehydrogenase / sirohydrochlorin ferrochelatase: cobA.

Reaction sequence 5:
1. Chorismate <=> 4-Hydroxybenzoate. Reaction R01302 (E0Z06_02955), as in step 1 of reaction sequence 3.
2. 4-Hydroxybenzoate + all-trans-Polyprenyl diphosphate => 4-Hydroxy-3-polyprenylbenzoate. Reaction R05000 (E0Z06_02960), as in step 2 of reaction sequence 3.
3. 4-Hydroxy-3-polyprenylbenzoate => 2-Polyprenylphenol. Reaction R04985 (E0Z06_00365, E0Z06_11555), as in step 3 of reaction sequence 3.
4. 2-Polyprenylphenol => 2-Polyprenyl-6-hydroxyphenol. 2-Polyprenylphenol + Prephenate + Acceptor <=> 2-Polyprenyl-6-hydroxyphenol + Phenylpyruvate + CO2 + Reduced acceptor (R13439, EC 1.97.1.15). Catalysed by 2-(all-trans-polyprenyl)phenol 6-hydroxylase (prephenate) UbiU: E0Z06_09375; 2-(all-trans-polyprenyl)phenol 6-hydroxylase (prephenate) UbiV: E0Z06_09380.
5. 2-Polyprenyl-6-hydroxyphenol => 2-Polyprenyl-6-methoxyphenol. Reaction R08769 (ubiG), as in step 5 of reaction sequence 3.
6. 2-Polyprenyl-6-methoxyphenol => 2-Methoxy-6-all-trans-polyprenyl-1,4-benzoquinol. 2-Polyprenyl-6-methoxyphenol + Prephenate + Acceptor <=> 2-Methoxy-6-all-trans-polyprenyl-1,4-benzoquinol + Phenylpyruvate + CO2 + Reduced acceptor (R13440, EC 1.97.1.15). Catalysed by 2-(all-trans-polyprenyl)phenol 6-hydroxylase (prephenate) UbiU: E0Z06_09375; 2-(all-trans-polyprenyl)phenol 6-hydroxylase (prephenate) UbiV: E0Z06_09380.
7. 2-Methoxy-6-all-trans-polyprenyl-1,4-benzoquinol => 5-Methoxy-2-methyl-3-(all-trans-polyprenyl)benzene-1,4-diol. Reaction R09737 (ubiE), as in step 7 of reaction sequence 3.
8. 5-Methoxy-2-methyl-3-(all-trans-polyprenyl)benzene-1,4-diol => 3-Demethylubiquinol. 5-Methoxy-2-methyl-3-(all-trans-polyprenyl)benzene-1,4-diol + Prephenate + Acceptor <=> 3-Demethylubiquinol + Phenylpyruvate + CO2 + Reduced acceptor (R13441, EC 1.97.1.15). Catalysed by 2-(all-trans-polyprenyl)phenol 6-hydroxylase (prephenate) UbiU: E0Z06_09375; 2-(all-trans-polyprenyl)phenol 6-hydroxylase (prephenate) UbiV: E0Z06_09380.
9. 3-Demethylubiquinol => Ubiquinol. Reaction R12657 (ubiG), as in step 9 of reaction sequence 3.

Reaction sequence 6 (genes listed for only part of it):
1. GTP => Formamidopyrimidine nucleoside triphosphate. GTP + H2O <=> Formamidopyrimidine nucleoside triphosphate (R00428, EC 3.5.4.16). Catalysed by GTP cyclohydrolase IA: folE (E0Z06_10615).
2. Formamidopyrimidine nucleoside triphosphate => 2,5-Diaminopyrimidine nucleoside triphosphate. Formamidopyrimidine nucleoside triphosphate + H2O <=> 2,5-Diaminopyrimidine nucleoside triphosphate + Formate (R05046, EC 3.5.4.16). Catalysed by GTP cyclohydrolase IA: folE.
3. 2,5-Diaminopyrimidine nucleoside triphosphate <=> 2,5-Diamino-6-(5'-triphosphoryl-3',4'-trihydroxy-2'-oxopentyl)-amino-4-oxopyrimidine (R05048, EC 3.5.4.16). Catalysed by GTP cyclohydrolase IA: folE.
4. 2,5-Diamino-6-(5'-triphosphoryl-3',4'-trihydroxy-2'-oxopentyl)-amino-4-oxopyrimidine => 7,8-Dihydroneopterin 3'-triphosphate. 7,8-Dihydroneopterin 3'-triphosphate + H2O <=> 2,5-Diamino-6-(5'-triphosphoryl-3',4'-trihydroxy-2'-oxopentyl)-amino-4-oxopyrimidine (R04639, EC 3.5.4.16). Catalysed by GTP cyclohydrolase IA: folE.
5. 7,8-Dihydroneopterin 3'-triphosphate => Dihydroneopterin phosphate. Reaction R04638. No gene is listed for this step.
6. Dihydroneopterin phosphate => 7,8-Dihydroneopterin. Reaction R04621. No gene is listed for this step.
Alternative to steps 5-6: 7,8-Dihydroneopterin 3'-triphosphate => 7,8-Dihydroneopterin. 7,8-Dihydroneopterin 3'-triphosphate + 3 H2O <=> 7,8-Dihydroneopterin + 3 Orthophosphate (R04620, EC 3.1.3.1). Catalysed by alkaline phosphatase: E0Z06_05590.
7. 7,8-Dihydroneopterin => 6-(Hydroxymethyl)-7,8-dihydropterin. 7,8-Dihydroneopterin <=> Glycolaldehyde + 6-(Hydroxymethyl)-7,8-dihydropterin (R03504, EC 4.1.2.25). Catalysed by 7,8-dihydroneopterin aldolase/epimerase/oxygenase: folB (E0Z06_01870).
8. 6-(Hydroxymethyl)-7,8-dihydropterin => 6-Hydroxymethyl-7,8-dihydropterin diphosphate. ATP + 6-(Hydroxymethyl)-7,8-dihydropterin <=> AMP + 6-Hydroxymethyl-7,8-dihydropterin diphosphate (R03503, EC 2.7.6.3). Catalysed by 2-amino-4-hydroxy-6-hydroxymethyldihydropteridine diphosphokinase: folK (E0Z06_01875), folK (E0Z06_03680).
9. From the product of step 7: 6-(Hydroxymethyl)-7,8-dihydropterin => Dihydropteroate. 6-(Hydroxymethyl)-7,8-dihydropterin + 4-Aminobenzoate <=> Dihydropteroate + H2O (R03066, EC 2.5.1.15). Catalysed by dihydropteroate synthase: folP (E0Z06_03225).
10. From the product of step 8: 6-Hydroxymethyl-7,8-dihydropterin diphosphate => Dihydropteroate. 6-Hydroxymethyl-7,8-dihydropterin diphosphate + 4-Aminobenzoate <=> Diphosphate + Dihydropteroate (R03067, EC 2.5.1.15). Catalysed by dihydropteroate synthase: folP.
11. Dihydropteroate => Dihydrofolate. ATP + Dihydropteroate + L-Glutamate <=> ADP + Orthophosphate + Dihydrofolate (R02237, EC 6.3.2.12, 6.3.2.17). Catalysed by dihydrofolate synthase / folylpolyglutamate synthase: folC (E0Z06_04985).
12. Dihydrofolate <=> Tetrahydrofolate. Tetrahydrofolate + NAD+ <=> Dihydrofolate + NADH + H+ (R00936, EC 1.5.1.3). Catalysed by dihydrofolate reductase: E0Z06_01625. Alternatively: Tetrahydrofolate + NADP+ <=> Dihydrofolate + NADPH + H+ (R00939, EC 1.5.1.3). Catalysed by dihydrofolate reductase: E0Z06_01625.

Reaction sequence 7:
1. UMP <=> UDP. ATP + UMP <=> ADP + UDP (R00158, EC 2.7.4.22). Catalysed by uridylate kinase: E0Z06_11510.
2. UDP <=> UTP. ATP + UDP <=> ADP + UTP (R00156, EC 2.7.4.6). Catalysed by nucleoside-diphosphate kinase: E0Z06_12670.
3. UTP => CTP. ATP + UTP + Ammonia <=> ADP + Orthophosphate + CTP (R00571, EC 6.3.4.2). Catalysed by CTP synthase: E0Z06_04230. Alternatively: ATP + UTP + L-Glutamine + H2O <=> ADP + Orthophosphate + CTP + L-Glutamate (R00573, EC 6.3.4.2). Catalysed by CTP synthase: E0Z06_04230.
4. CTP <=> CDP. ATP + CDP <=> ADP + CTP (R00570, EC 2.7.4.6). Catalysed by nucleoside-diphosphate kinase: E0Z06_12670.

Reaction sequence 8:
1. L-Aspartate => Iminoaspartate. L-Aspartate + Oxygen <=> Iminoaspartate + Hydrogen peroxide (R00481, EC 1.4.3.16). Catalysed by L-aspartate oxidase: E0Z06_04145.
2. Iminoaspartate => Quinolinate. Quinolinate + 2 H2O + Orthophosphate <=> Iminoaspartate + Glycerone phosphate (R04292, EC 2.5.1.72). Catalysed by quinolinate synthase: nadA (E0Z06_04550).
3. Quinolinate => Nicotinate D-ribonucleotide. Nicotinate D-ribonucleotide + Diphosphate + CO2 <=> Quinolinate + 5-Phospho-alpha-D-ribose 1-diphosphate (R03348, EC 2.4.2.19). Catalysed by nicotinate-nucleotide pyrophosphorylase (carboxylating): E0Z06_02670.
4. Nicotinate D-ribonucleotide => Deamino-NAD+. ATP + Nicotinate D-ribonucleotide <=> Diphosphate + Deamino-NAD+ (R03005, EC 2.7.7.18). Catalysed by nicotinate-nucleotide adenylyltransferase: nadD (E0Z06_03350).
5. Deamino-NAD+ => NAD+. ATP + Deamino-NAD+ + Ammonia <=> AMP + Diphosphate + NAD+ (R00189, EC 6.3.1.5). Catalysed by NAD+ synthase: nadE (E0Z06_11990).

Reaction sequence 9:
1. Pantothenate => D-4'-Phosphopantothenate. ATP + Pantothenate <=> ADP + D-4'-Phosphopantothenate (R03018, EC 2.7.1.33). Catalysed by type III pantothenate kinase: E0Z06_14225.
2. D-4'-Phosphopantothenate => (R)-4'-Phosphopantothenoyl-L-cysteine. CTP + D-4'-Phosphopantothenate + L-Cysteine <=> CMP + Diphosphate + (R)-4'-Phosphopantothenoyl-L-cysteine (R04231, EC 6.3.2.5). Catalysed by phosphopantothenoylcysteine decarboxylase / phosphopantothenate---cysteine ligase: coaBC (E0Z06_13185).
3. (R)-4'-Phosphopantothenoyl-L-cysteine => Pantetheine 4'-phosphate. (R)-4'-Phosphopantothenoyl-L-cysteine <=> Pantetheine 4'-phosphate + CO2 (R03269, EC 4.1.1.36). Catalysed by phosphopantothenoylcysteine decarboxylase / phosphopantothenate---cysteine ligase: coaBC.
4. Pantetheine 4'-phosphate => Dephospho-CoA. ATP + Pantetheine 4'-phosphate <=> Diphosphate + Dephospho-CoA (R03035, EC 2.7.7.3). Catalysed by pantetheine-phosphate adenylyltransferase: E0Z06_12945.
5. Dephospho-CoA => CoA. ATP + Dephospho-CoA <=> ADP + CoA (R00130, EC 2.7.1.24). Catalysed by dephospho-CoA kinase: E0Z06_02625.

Reaction sequence 10:
1. Pimeloyl-[acyl-carrier protein] => 8-Amino-7-oxononanoate. Pimeloyl-[acyl-carrier protein] + L-Alanine <=> 8-Amino-7-oxononanoate + Acyl-carrier protein + CO2 (R10124, EC 2.3.1.47). Catalysed by 8-amino-7-oxononanoate synthase: bioF (E0Z06_07425).
2. New starting compound: Pimeloyl-CoA => 8-Amino-7-oxononanoate. Pimeloyl-CoA + L-Alanine <=> 8-Amino-7-oxononanoate + CoA + CO2 (R03210, EC 2.3.1.47). Catalysed by 8-amino-7-oxononanoate synthase: bioF.
3. 8-Amino-7-oxononanoate => 7,8-Diaminononanoate. S-Adenosyl-L-methionine + 8-Amino-7-oxononanoate <=> S-Adenosyl-4-methylthio-2-oxobutanoate + 7,8-Diaminononanoate (R03231, EC 2.6.1.62). Catalysed by adenosylmethionine---8-amino-7-oxononanoate aminotransferase: E0Z06_07415.
4. 7,8-Diaminononanoate => Dethiobiotin. ATP + 7,8-Diaminononanoate + CO2 <=> ADP + Orthophosphate + Dethiobiotin (R03182, EC 6.3.3.3). Catalysed by dethiobiotin synthetase: bioD (E0Z06_07435).
5. Dethiobiotin => Biotin. Dethiobiotin + Sulfur donor + 2 S-Adenosyl-L-methionine + 2 e- + 2 H+ <=> Biotin + 2 L-Methionine + 2 5'-Deoxyadenosine (R01078, EC 2.8.1.6). Catalysed by biotin synthase: bioB (E0Z06_07420).

Reaction sequence 11:
1. GTP => (8S)-3',8-Cyclo-7,8-dihydroguanosine 5'-triphosphate. GTP + S-Adenosyl-L-methionine + Reduced acceptor <=> (8S)-3',8-Cyclo-7,8-dihydroguanosine 5'-triphosphate + 5'-Deoxyadenosine + L-Methionine + Acceptor (R09394, EC 4.1.99.22). Catalysed by GTP 3',8-cyclase: moaA (E0Z06_09075).
2. (8S)-3',8-Cyclo-7,8-dihydroguanosine 5'-triphosphate => Precursor Z. (8S)-3',8-Cyclo-7,8-dihydroguanosine 5'-triphosphate + H2O <=> Precursor Z + Diphosphate (R11372, EC 4.6.1.17). Catalysed by cyclic pyranopterin monophosphate synthase: moaC (E0Z06_09090).
3. Precursor Z => Molybdopterin. Precursor Z + 2 Thiocarboxy-[sulfur-carrier protein] <=> Molybdopterin + 2 Sulfur-carrier protein (R09395, EC 2.8.1.12). Catalysed by molybdopterin synthase catalytic subunit: moaE (E0Z06_09100).
4. Molybdopterin => Adenylated molybdopterin. ATP + Molybdopterin <=> Diphosphate + Adenylated molybdopterin (R09726, EC 2.7.7.75). Catalysed by molybdopterin adenylyltransferase: E0Z06_09085; molybdopterin adenylyltransferase: E0Z06_09385.
5. Adenylated molybdopterin => Molybdoenzyme molybdenum cofactor. Adenylated molybdopterin + Molybdate <=> Molybdoenzyme molybdenum cofactor + AMP + H2O (R09735, EC 2.10.1.1). Catalysed by molybdopterin molybdotransferase: E0Z06_09165.

Reaction sequence 12:
1. IMP => N6-(1,2-Dicarboxyethyl)-AMP. GTP + IMP + L-Aspartate <=> GDP + Orthophosphate + N6-(1,2-Dicarboxyethyl)-AMP (R01135, EC 6.3.4.4). Catalysed by adenylosuccinate synthase: E0Z06_12255.
2. N6-(1,2-Dicarboxyethyl)-AMP => AMP. N6-(1,2-Dicarboxyethyl)-AMP <=> Fumarate + AMP (R01083, EC 4.3.2.2). Catalysed by adenylosuccinate lyase: E0Z06_06135.
3. AMP => ADP. ATP + AMP <=> 2 ADP (R00127, EC 2.7.4.3). Catalysed by adenylate kinase: E0Z06_11325.
4. ADP => ATP. ATP + NDP <=> ADP + Nucleoside triphosphate (R00331, EC 2.7.4.6). Catalysed by nucleoside-diphosphate kinase: E0Z06_12670.

Name of this pathway: Biosynthesis of cofactors - Rheinheimera sp. D18
KEGG pathway rhh01240
Class: Pathway map
